Transport, extracellular in Clostridioides difficile 002 P50 2011 (part 2 of 2)
Subsystem of AGORA2 Clostridioides difficile 002 P50 2011, a genome-scale metabolic model of Clostridioides difficile 002 P50 2011, version 2.01. It holds 202 reactions and 229 genes.

96. Mercury (Hg+2) ABC transporter (HG2abc)
   ATP [cytosol] + H2O [cytosol] + Hg2+ [cytosol] => ADP [cytosol] + H+ [cytosol] + Hg2+ [extracellular space] + phosphate [cytosol]
   Genes: HMPREF1122_RS03590 or HMPREF1122_RS14830

97. L-histidine reversible transport via proton symport (HISt2r)
   H+ [extracellular space] + L-histidine [extracellular space] <=> H+ [cytosol] + L-histidine [cytosol]

98. hydroxyphenylacetate transport in via proton symporter (HPACt2r)
   4-hydroxyphenylacetate [extracellular space] + H+ [extracellular space] <=> 4-hydroxyphenylacetate [cytosol] + H+ [cytosol]

99. Hypoxanthine Transport (HYXNt)
   Hypoxanthine [extracellular space] <=> Hypoxanthine [cytosol]
   Genes: HMPREF1122_RS13745 or HMPREF1122_RS01705

100. L-isoleucine reversible transport via proton symport (ILEt2r)
   H+ [extracellular space] + L-isoleucine [extracellular space] <=> H+ [cytosol] + L-isoleucine [cytosol]
   Genes: HMPREF1122_RS09200 or HMPREF1122_RS10660 or HMPREF1122_RS09205 or HMPREF1122_RS13755

101. Transport of L-Isoleucine  via Sodium Symport (ILEt4)
   L-isoleucine [extracellular space] + Sodium [extracellular space] => L-isoleucine [cytosol] + Sodium [cytosol]
   Genes: 997827.4.1598_27.peg or 997827.4.1890_27.peg or 997827.4.1891_27.peg or 997827.4.959_27.peg

102. Indole-3-propionate transport via proton symport reversible (IND3PPAt2r)
   H+ [extracellular space] + Indole-3-propionate [extracellular space] <=> H+ [cytosol] + Indole-3-propionate [cytosol]

103. Indole-3-pyruvate decarboxylase (INDPYRD), EC 4.1.1.43, 4.1.1.74
   H+ + Indolepyruvate <=> CO2 + indol-3-ylacetaldehyde  (cytosol)
   Genes: HMPREF1122_RS14835

104. isethionate transport via ABC system (ISETACabc)
   ATP [cytosol] + H2O [cytosol] + Isethionic acid [extracellular space] => ADP [cytosol] + H+ [cytosol] + Isethionic acid [cytosol] + phosphate [cytosol]
   Genes: (HMPREF1122_RS06930 or HMPREF1122_RS12900) and (HMPREF1122_RS11120 or HMPREF1122_RS06925 or HMPREF1122_RS12905) and (HMPREF1122_RS06920 or HMPREF1122_RS12910 or HMPREF1122_RS01255)

105. Isobutyrate transport via proton symport (ISOBUTt2r)
   H+ [extracellular space] + Isobutyrate, 2-Methylpropanoate [extracellular space] <=> H+ [cytosol] + Isobutyrate, 2-Methylpropanoate [cytosol]

106. Isocaproate transport via proton symport (ISOCAPRt2r)
   H+ [extracellular space] + Isocaproate [extracellular space] <=> H+ [cytosol] + Isocaproate [cytosol]

107. Isovalerate transport via proton symport (ISOVALt2r)
   H+ [extracellular space] + Isovalerate, 3-Methylbutanoate [extracellular space] <=> H+ [cytosol] + Isovalerate, 3-Methylbutanoate [cytosol]

108. Lithocholate exporter (LCAT)
   lithocholate [cytosol] + H+ [cytosol] <=> lithocholate [extracellular space] + H+ [extracellular space]
   Genes: 997827.4.1369.peg

109. Lactose transport via proton symport (LCTSt)
   H+ [extracellular space] + Lactose [extracellular space] <=> H+ [cytosol] + Lactose [cytosol]
   Genes: HMPREF1122_RS02180

110. L-cysteate transport via ABC system (LCYSTabc)
   L-cysteate(1-) [extracellular space] + ATP [cytosol] + H2O [cytosol] => L-cysteate(1-) [cytosol] + ADP [cytosol] + H+ [cytosol] + phosphate [cytosol]
   Genes: (HMPREF1122_RS12900 or HMPREF1122_RS06930) and (HMPREF1122_RS12910 or HMPREF1122_RS01255 or HMPREF1122_RS06920) and (HMPREF1122_RS11120 or HMPREF1122_RS06925 or HMPREF1122_RS12905)

111. L-leucine reversible transport via proton symport (LEUt2r)
   H+ [extracellular space] + L-leucine [extracellular space] <=> H+ [cytosol] + L-leucine [cytosol]
   Genes: HMPREF1122_RS09205 or HMPREF1122_RS09200 or HMPREF1122_RS10660 or HMPREF1122_RS13755

112. Transport of L-Leucine via Sodium Symport (LEUt4)
   L-leucine [extracellular space] + Sodium [extracellular space] => L-leucine [cytosol] + Sodium [cytosol]
   Genes: 997827.4.1598_27.peg or 997827.4.1890_27.peg or 997827.4.1891_27.peg or 997827.4.959_27.peg

113. L-lysine reversible transport via proton symport (LYSt2r)
   H+ [extracellular space] + L-lysine [extracellular space] <=> H+ [cytosol] + L-lysine [cytosol]

114. L-Lactate Reversible Transport via Proton Symport (L_LACt2r)
   H+ [extracellular space] + L-lactate [extracellular space] <=> H+ [cytosol] + L-lactate [cytosol]

115. maltohexaose transport via ABC system (MALTHXabc)
   ATP [cytosol] + H2O [cytosol] + Maltohexaose [extracellular space] => ADP [cytosol] + H+ [cytosol] + Maltohexaose [cytosol] + phosphate [cytosol]
   Genes: HMPREF1122_RS06875

116. Maltotriose transport via ABC system (MALTTRabc), EC 3.6.3
   ATP [cytosol] + H2O [cytosol] + maltotriose [extracellular space] => ADP [cytosol] + H+ [cytosol] + maltotriose [cytosol] + phosphate [cytosol]
   Genes: unknown genes and HMPREF1122_RS06875 and unknown gene

117. maltose transport via ABC system (MALTabc), EC 3.6.3.19
   ATP [cytosol] + H2O [cytosol] + Maltose [extracellular space] => ADP [cytosol] + H+ [cytosol] + Maltose [cytosol] + phosphate [cytosol]
   Genes: HMPREF1122_RS06875 or (HMPREF1122_RS00770 or HMPREF1122_RS06875)

118. maltose transport via PEP:Pyr PTS (MALTpts)
   Maltose [extracellular space] + Phosphoenolpyruvate [cytosol] => Maltose 6-phosphate [cytosol] + Pyruvate [cytosol]
   Genes: (HMPREF1122_RS04150 or HMPREF1122_RS00495 or HMPREF1122_RS09585) and HMPREF1122_RS15235 and unknown gene and (HMPREF1122_RS09585 or HMPREF1122_RS00495 or HMPREF1122_RS04150)

119. D-mannose transport via PEP:Pyr PTS (MANpts)
   D-Mannose [extracellular space] + Phosphoenolpyruvate [cytosol] => D-Mannose 6-phosphate [cytosol] + Pyruvate [cytosol]
   Genes: (HMPREF1122_RS08465 or HMPREF1122_RS18095 or HMPREF1122_RS15430 or HMPREF1122_RS11730) or ((HMPREF1122_RS11740 or HMPREF1122_RS15445 or HMPREF1122_RS08445 or HMPREF1122_RS18070) and (HMPREF1122_RS08460 or HMPREF1122_RS15435 or HMPREF1122_RS11735 or HMPREF1122_RS18090) and (HMPREF1122_RS18085 or HMPREF1122_RS08455 or HMPREF1122_RS15440 or HMPREF1122_RS18075 or HMPREF1122_RS11745) and unknown gene and HMPREF1122_RS15235)

120. L-methionyl-L-alanine transport via ABC system (METALAabc)
   ATP [cytosol] + H2O [cytosol] + L-methionyl-L-alanine [extracellular space] => ADP [cytosol] + H+ [cytosol] + L-methionyl-L-alanine [cytosol] + phosphate [cytosol]
   Genes: (HMPREF1122_RS10800 or HMPREF1122_RS13920) or (HMPREF1122_RS10785 or HMPREF1122_RS13900) or (HMPREF1122_RS10795 or HMPREF1122_RS13915) or (HMPREF1122_RS10790 or HMPREF1122_RS13910)

121. D-methionine transport via ABC system (METDabc)
   ATP [cytosol] + H2O [cytosol] + D-Methionine [extracellular space] => ADP [cytosol] + H+ [cytosol] + D-Methionine [cytosol] + phosphate [cytosol]
   Genes: HMPREF1122_RS12940 and (WP_003427438.1 or HMPREF1122_RS03510 or HMPREF1122_RS12945) and unknown gene

122. L-methionine S-oxide transport via ABC system (METSOX1abc)
   ATP [cytosol] + H2O [cytosol] + L-Methionine Sulfoxide [extracellular space] => ADP [cytosol] + H+ [cytosol] + L-Methionine Sulfoxide [cytosol] + phosphate [cytosol]
   Genes: unknown gene and (HMPREF1122_RS12945 or WP_003427438.1 or HMPREF1122_RS03510) and HMPREF1122_RS12940

123. L-methionine R-oxide transport via ABC system (METSOX2abc)
   ATP [cytosol] + H2O [cytosol] + L-methionine-R-sulfoxide [extracellular space] => ADP [cytosol] + H+ [cytosol] + L-methionine-R-sulfoxide [cytosol] + phosphate [cytosol]
   Genes: HMPREF1122_RS12940 and (WP_003427438.1 or HMPREF1122_RS03510 or HMPREF1122_RS12945) and unknown gene

124. L-methionine transport via ABC system (METabc)
   ATP [cytosol] + H2O [cytosol] + L-methionine [extracellular space] => ADP [cytosol] + H+ [cytosol] + L-methionine [cytosol] + phosphate [cytosol]
   Genes: 997827.4.1122_25.peg or 997827.4.1123_24.peg or 997827.4.1124_23.peg or 997827.4.1551_23.peg or 997827.4.2795_23.peg

125. L-methionine reversible transport via proton symport (METt2r)
   H+ [extracellular space] + L-methionine [extracellular space] <=> H+ [cytosol] + L-methionine [cytosol]

126. Menaquinone secretion (menaquinone 7) (MK7te)
   Menaquinone 7 [extracellular space] => Menaquinone 7 [cytosol]

127. mannitol transport via PEP:Pyr PTS (MNLpts)
   D-Mannitol [extracellular space] + Phosphoenolpyruvate [cytosol] => D-Mannitol 1-phosphate [cytosol] + Pyruvate [cytosol]
   Genes: (HMPREF1122_RS01415 or HMPREF1122_RS01420) and HMPREF1122_RS01415 and (HMPREF1122_RS06435 or HMPREF1122_RS01425) and unknown gene and HMPREF1122_RS15235

128. manganese transport in via proton symport (MNt2)
   H+ [extracellular space] + Mn2+ [extracellular space] => H+ [cytosol] + Mn2+ [cytosol]

129. molybdate transport via ABC system (MOBDabc), EC 3.6.3.29
   ATP [cytosol] + H2O [cytosol] + Molybdate [extracellular space] => ADP [cytosol] + H+ [cytosol] + Molybdate [cytosol] + phosphate [cytosol]
   Genes: HMPREF1122_RS10850

130. MOPS transport via ABC system (MOPSabc)
   ATP [cytosol] + H2O [cytosol] + 3-(n-Morpholino)Propanesulfonic Acid [extracellular space] => ADP [cytosol] + H+ [cytosol] + 3-(n-Morpholino)Propanesulfonic Acid [cytosol] + phosphate [cytosol]
   Genes: (HMPREF1122_RS06930 or HMPREF1122_RS12900) and (HMPREF1122_RS11120 or HMPREF1122_RS06925 or HMPREF1122_RS12905) and (HMPREF1122_RS06920 or HMPREF1122_RS12910 or HMPREF1122_RS01255)

131. methanesulfonate transport via ABC system (periplasm) (MSO3abc)
   ATP [cytosol] + H2O [cytosol] + methanesulfonate [extracellular space] => ADP [cytosol] + H+ [cytosol] + methanesulfonate [cytosol] + phosphate [cytosol]
   Genes: (HMPREF1122_RS06930 or HMPREF1122_RS12900) and (HMPREF1122_RS06920 or HMPREF1122_RS01255 or HMPREF1122_RS12910) and (HMPREF1122_RS12905 or HMPREF1122_RS06925 or HMPREF1122_RS11120)

132. Uptake of Nicotinic Acid (NACUP)
   Nicotinate [extracellular space] => Nicotinate [cytosol]
   Genes: 997827.4.3284.peg

133. Sodium Proton Antiporter (H:Na Is 1:1) (NAt3_1)
   H+ [extracellular space] + Sodium [cytosol] <=> H+ [cytosol] + Sodium [extracellular space]
   Genes: (HMPREF1122_RS13925 or HMPREF1122_RS01675 or HMPREF1122_RS03500) or ((HMPREF1122_RS15680 or HMPREF1122_RS15340 or nhaC [WP_003426252.1] or WP_003426416.1) and (HMPREF1122_RS13925 or HMPREF1122_RS01675 or HMPREF1122_RS03500))

134. Neoprontosil transport via proton symport (NEOPRONTt2r)
   H+ [extracellular space] + Neoprontosil [extracellular space] <=> H+ [cytosol] + Neoprontosil [cytosol]

135. Transport of Ammonium ion (NH4tb), EC 3.2.1.18
   Ammonium [extracellular space] <=> Ammonium [cytosol]

136. O2 transport in via diffusion (O2t5i)
   O2 [extracellular space] => O2 [cytosol]

137. Octadecanoate transport via proton symport (OCDCAt2)
   H+ [extracellular space] + octadecanoate (n-C18:0) [extracellular space] => H+ [cytosol] + octadecanoate (n-C18:0) [cytosol]

138. Olsalazine transport via proton symport (OLSAt2r)
   H+ [extracellular space] + Olsalazine [extracellular space] <=> H+ [cytosol] + Olsalazine [cytosol]

139. phenylacetate transport in via proton symporter (PACt2r)
   H+ [extracellular space] + phenylacetate [extracellular space] <=> H+ [cytosol] + phenylacetate [cytosol]

140. Lead (Pb+2) ABC transporter (PBt)
   ATP [cytosol] + H2O [cytosol] + Lead [cytosol] => ADP [cytosol] + H+ [cytosol] + Lead [extracellular space] + phosphate [cytosol]
   Genes: HMPREF1122_RS03590 or HMPREF1122_RS14830

141. p-cresol transport via proton symport (PCRESOLt2r)
   H+ [extracellular space] + p-Cresol [extracellular space] <=> H+ [cytosol] + p-Cresol [cytosol]

142. L-phenylalanine reversible transport via proton symport (PHEt2r)
   H+ [extracellular space] + L-phenylalanine [extracellular space] <=> H+ [cytosol] + L-phenylalanine [cytosol]

143. Phenylpyruvate transport in via proton symport reversible (PHPYRt2r)
   H+ [extracellular space] + keto-phenylpyruvate [extracellular space] <=> H+ [cytosol] + keto-phenylpyruvate [cytosol]

144. phosphate transport via ABC system (PIabc), EC 3.6.3.27
   ATP [cytosol] + H2O [cytosol] + phosphate [extracellular space] => ADP [cytosol] + H+ [cytosol] + 2 phosphate [cytosol]
   Genes: HMPREF1122_RS11645 and HMPREF1122_RS11650 and HMPREF1122_RS11695 and HMPREF1122_RS11655

145. PIt7ir
   3 Sodium [extracellular space] + phosphate [extracellular space] => 3 Sodium [cytosol] + phosphate [cytosol]
   Genes: HMPREF1122_RS11780 or HMPREF1122_RS03135

146. Pantothenate transport via ECF transporter (PNTOabc)
   ATP [cytosol] + H2O [cytosol] + (R)-Pantothenate [extracellular space] => ADP [cytosol] + H+ [cytosol] + phosphate [cytosol] + (R)-Pantothenate [cytosol]
   Genes: 997827.4.460.peg

147. Propionate transport via proton symport reversible (PPAt2r)
   H+ [cytosol] + Propionate [cytosol] <=> H+ [extracellular space] + Propionate [extracellular space]

148. 3-phenylpropionate transport via proton symport, reversible (PPPNt2r)
   H+ [extracellular space] + Phenylpropanoate [extracellular space] <=> H+ [cytosol] + Phenylpropanoate [cytosol]

149. Prontosil transport via proton symport (PRONTt2r)
   H+ [extracellular space] + Prontosil [extracellular space] <=> H+ [cytosol] + Prontosil [cytosol]

150. L-proline transport via ABC system (PROabc)
   ATP [cytosol] + H2O [cytosol] + L-proline [extracellular space] => ADP [cytosol] + H+ [cytosol] + phosphate [cytosol] + L-proline [cytosol]
   Genes: HMPREF1122_RS11390 or HMPREF1122_RS11005

151. L-Proline Reversible Transport via Proton Symport (PROt2r)
   H+ [extracellular space] + L-proline [extracellular space] <=> H+ [cytosol] + L-proline [cytosol]

152. Putrescine-ABC transport (PTRCabc), EC 3.6.3.31
   ATP [cytosol] + H2O [cytosol] + Putrescine [extracellular space] => ADP [cytosol] + H+ [cytosol] + phosphate [cytosol] + Putrescine [cytosol]
   Genes: unknown gene and HMPREF1122_RS11260 and HMPREF1122_RS11270 and HMPREF1122_RS11255 and unknown gene and HMPREF1122_RS11265 and unknown gene

153. Pyridoxamine transport via ECF transporter (PYDAMabc)
   ATP [cytosol] + H2O [cytosol] + Pyridoxamine [extracellular space] => ADP [cytosol] + H+ [cytosol] + phosphate [cytosol] + Pyridoxamine [cytosol]

154. Pyridoxine transport via ECF transporter (PYDXNabc)
   ATP [cytosol] + H2O [cytosol] + Pyridoxine [extracellular space] => ADP [cytosol] + H+ [cytosol] + phosphate [cytosol] + Pyridoxine [cytosol]
   Genes: 997827.4.1271_18.peg or 997827.4.3704_18.peg

155. riboflavin transport in via proton symport (RIBFLVt2)
   H+ [extracellular space] + Riboflavin [extracellular space] => H+ [cytosol] + Riboflavin [cytosol]
   Genes: HMPREF1122_RS17430

156. Postulated Transport Reaction (r1106)
   Riboflavin [extracellular space] <=> Riboflavin [cytosol]
   Genes: 997827.4.1356.peg

157. Riboflavin Transport (ATP Dependent) (RIBFLVt3)
   ATP [cytosol] + H2O [cytosol] + Riboflavin [extracellular space] => ADP [cytosol] + H+ [cytosol] + phosphate [cytosol] + Riboflavin [cytosol]
   Genes: 997827.4.207.peg

158. salicin transport via PEP:Pyr PTS (SALCpts)
   Phosphoenolpyruvate [cytosol] + Salicin [extracellular space] => Pyruvate [cytosol] + Salicin 6-phosphate [cytosol]
   Genes: (HMPREF1122_RS13205 or HMPREF1122_RS13145 or HMPREF1122_RS10595 or HMPREF1122_RS13085 or HMPREF1122_RS13300 or HMPREF1122_RS12220) and HMPREF1122_RS15235 and unknown gene and (HMPREF1122_RS13145 or HMPREF1122_RS13205 or HMPREF1122_RS13085 or HMPREF1122_RS10595 or HMPREF1122_RS13300 or HMPREF1122_RS12220) and (HMPREF1122_RS13205 or HMPREF1122_RS13145 or HMPREF1122_RS10595 or HMPREF1122_RS13085 or HMPREF1122_RS13300 or HMPREF1122_RS12220)

159. Sulfanilamide transport via proton symport (SANILAMIDEt2r)
   H+ [extracellular space] + Sulfanilamide [extracellular space] <=> H+ [cytosol] + Sulfanilamide [cytosol]

160. D sorbitol transport via PEPPyr PTS (SBTpts)
   Phosphoenolpyruvate [cytosol] + D-glucitol [extracellular space] => Pyruvate [cytosol] + D-Sorbitol 6-phosphate [cytosol]
   Genes: HMPREF1122_RS00985 and HMPREF1122_RS01005 and HMPREF1122_RS15235 and unknown gene and HMPREF1122_RS00990

161. D sorbitol transport in via proton symport (SBTt6)
   H+ [extracellular space] + D-glucitol [extracellular space] <=> H+ [cytosol] + D-glucitol [cytosol]

162. L-serine reversible transport via proton symport (SERt2r)
   H+ [extracellular space] + L-serine [extracellular space] <=> H+ [cytosol] + L-serine [cytosol]

163. spermidine transport via ABC system (SPMDabc), EC 3.6.3.31
   ATP [cytosol] + H2O [cytosol] + Spermidine [extracellular space] => ADP [cytosol] + H+ [cytosol] + phosphate [cytosol] + Spermidine [cytosol]
   Genes: unknown gene and HMPREF1122_RS11255 and HMPREF1122_RS11270 and HMPREF1122_RS11260 and unknown genes and HMPREF1122_RS11265

164. Sulfasalazine transport via proton symport (SSZt2r)
   H+ [extracellular space] + Sulfasalazine [extracellular space] <=> H+ [cytosol] + Sulfasalazine [cytosol]

165. stachyose transport via ABC system (import) (STYSabc)
   ATP [cytosol] + H2O [cytosol] + Stachyose [extracellular space] => ADP [cytosol] + H+ [cytosol] + phosphate [cytosol] + Stachyose [cytosol]

166. succinate transport via proton symport (SUCCt2r)
   H+ [extracellular space] + Succinate [extracellular space] <=> H+ [cytosol] + Succinate [cytosol]

167. sucrose transport via PEP:Pyr PTS (SUCpts), EC 2.7.1.69
   Phosphoenolpyruvate [cytosol] + Sucrose [extracellular space] => Pyruvate [cytosol] + Sucrose 6-phosphate [cytosol]
   Genes: HMPREF1122_RS15575 and HMPREF1122_RS15575 and HMPREF1122_RS15235 and unknown gene

168. sulfoacetate transport via ABC system (SULFACabc)
   ATP [cytosol] + H2O [cytosol] + sulfoacetate [extracellular space] => ADP [cytosol] + H+ [cytosol] + phosphate [cytosol] + sulfoacetate [cytosol]
   Genes: (HMPREF1122_RS12910 or HMPREF1122_RS01255 or HMPREF1122_RS06920) and (HMPREF1122_RS11120 or HMPREF1122_RS06925 or HMPREF1122_RS12905) and (HMPREF1122_RS06930 or HMPREF1122_RS12900)

169. Sulfapyridine transport via proton symport (SULFPt2r)
   H+ [extracellular space] + Sulfapyridine [extracellular space] <=> H+ [cytosol] + Sulfapyridine [cytosol]

170. sulfate transport via ABC system (SULabc), EC 3.6.3.25
   ATP [cytosol] + H2O [cytosol] + sulfate [extracellular space] => ADP [cytosol] + H+ [cytosol] + phosphate [cytosol] + sulfate [cytosol]
   Genes: unknown genes and HMPREF1122_RS01525 and unknown gene

171. 1 2 4-Triaminobenzene transport via proton symport (TABt2r)
   H+ [extracellular space] + 1,2,4-Triaminobenzene [extracellular space] <=> H+ [cytosol] + 1,2,4-Triaminobenzene [cytosol]

172. taurine transport via ABC system (TAURabc), EC 3.6.3.36
   ATP [cytosol] + H2O [cytosol] + Taurine [extracellular space] => ADP [cytosol] + H+ [cytosol] + phosphate [cytosol] + Taurine [cytosol]
   Genes: (HMPREF1122_RS12905 or HMPREF1122_RS11120 or HMPREF1122_RS06925) and (HMPREF1122_RS12910 or HMPREF1122_RS01255 or HMPREF1122_RS06920) and (HMPREF1122_RS12900 or HMPREF1122_RS06930)

173. thiamine transport via ABC system (THMabc)
   ATP [cytosol] + H2O [cytosol] + Thiamin [extracellular space] => ADP [cytosol] + H+ [cytosol] + phosphate [cytosol] + Thiamin [cytosol]
   Genes: 997827.4.2147_24.peg or 997827.4.2177_25.peg or 997827.4.2229_42.peg or 997827.4.2230_43.peg or 997827.4.2231_44.peg

174. Thiamine Transport in via Proton Antiport (THMt3)
   H+ [cytosol] + Thiamin [extracellular space] <=> H+ [extracellular space] + Thiamin [cytosol]
   Genes: HMPREF1122_RS03195

175. L-threonine reversible transport via proton symport (THRt2r)
   H+ [extracellular space] + L-threonine [extracellular space] <=> H+ [cytosol] + L-threonine [cytosol]

176. Trimethylamine transport via proton symport, reversible (TMAt2r)
   H+ [extracellular space] + trimethylamine [extracellular space] <=> H+ [cytosol] + trimethylamine [cytosol]

177. trehalose transport via PEP:Pyr PTS (TREpts), EC 2.7.1.69
   Phosphoenolpyruvate [cytosol] + Trehalose [extracellular space] => Pyruvate [cytosol] + alpha,alpha-Trehalose 6-phosphate [cytosol]
   Genes: HMPREF1122_RS15235 and unknown gene and HMPREF1122_RS13135 and HMPREF1122_RS13135

178. L-tryptophan reversible transport via proton symport (TRPt2r)
   H+ [extracellular space] + L-tryptophan [extracellular space] <=> H+ [cytosol] + L-tryptophan [cytosol]
   Genes: 997827.4.2239_18.peg

179. L-tyrosine reversible transport via proton symport (TYRt2r)
   H+ [extracellular space] + L-tyrosine [extracellular space] <=> H+ [cytosol] + L-tyrosine [cytosol]

180. uracil transport in via proton symport (URAt2)
   H+ [extracellular space] + uracil [extracellular space] => H+ [cytosol] + uracil [cytosol]
   Genes: HMPREF1122_RS03195 or (HMPREF1122_RS00030 or WP_003429559.1)

181. L-valine reversible transport via proton symport (VALt2r)
   H+ [extracellular space] + L-valine [extracellular space] <=> H+ [cytosol] + L-valine [cytosol]
   Genes: HMPREF1122_RS09200 or HMPREF1122_RS09205 or HMPREF1122_RS10660 or HMPREF1122_RS13755

182. L-Valine Transport in via Sodium Symport (VALt4)
   Sodium [extracellular space] + L-valine [extracellular space] => Sodium [cytosol] + L-valine [cytosol]
   Genes: 997827.4.1598_27.peg or 997827.4.1890_27.peg or 997827.4.1891_27.peg or 997827.4.959_27.peg

183. xanthine transport in via proton symport (XANt2)
   H+ [extracellular space] + Xanthine [extracellular space] => H+ [cytosol] + Xanthine [cytosol]
   Genes: 997827.4.3446.peg

184. D-Xylose Reversible Transport (XYLt)
   aldehydo-D-xylose [extracellular space] <=> aldehydo-D-xylose [cytosol]
   Genes: HMPREF1122_RS07825 or HMPREF1122_RS17120

185. Major Facilitator (Mfs) Tcdb:2.A.18.6.3 (r1144)
   L-glutamate [extracellular space] + Sodium [extracellular space] => L-glutamate [cytosol] + Sodium [cytosol]
   Genes: HMPREF1122_RS13800 or HMPREF1122_RS00295 or HMPREF1122_RS03035

186. Major Facilitator(MFS) TCDB:2.A.1.14.6 (r2137)
   Chloride [extracellular space] <=> Chloride [cytosol]
   Genes: HMPREF1122_RS14425 or WP_003429532.1 or HMPREF1122_RS05490

187. 7-Aminoclonazepam transport, reversible, hypothetical reaction (t7ACZP)
   7-Aminoclonazepam [extracellular space] <=> 7-Aminoclonazepam [cytosol]

188. 7-Amino Nitrozepam transport, reversible, hypothetical reaction (tANZP)
   7-Amino Nitrozepam [extracellular space] <=> 7-Amino Nitrozepam [cytosol]

189. Chloramphenicol transport, reversible, hypothetical reaction (tCAP)
   Chloramphenicol [extracellular space] <=> Chloramphenicol [cytosol]

190. Clonazepam transport, reversible, hypothetical reaction (tCZP)
   Clonazepam [extracellular space] <=> Clonazepam [cytosol]

191. Nitrosochloramphenicol transport, reversible, hypothetical reaction (tNCAP)
   Nitrosochloramphenicol [extracellular space] <=> Nitrosochloramphenicol [cytosol]

192. Nitrazepam transport, reversible, hypothetical reaction (tNZP)
   Nitrazepam, Benzalin, Neozepam [extracellular space] <=> Nitrazepam, Benzalin, Neozepam [cytosol]

193. Copper transport via ABC system (Cuabc), EC 3.6.3.4
   ATP [cytosol] + Cu2+ [extracellular space] + H2O [cytosol] => ADP [cytosol] + Cu2+ [cytosol] + H+ [cytosol] + phosphate [cytosol]
   Genes: HMPREF1122_RS14830 or HMPREF1122_RS03590 or WP_003430622.1

194. Copper export via ATPase (Cut1), EC 3.6.3, 3.6.3.4
   ATP [cytosol] + Cu2+ [cytosol] + H2O [cytosol] => ADP [cytosol] + Cu2+ [extracellular space] + H+ [cytosol] + phosphate [cytosol]
   Genes: WP_003430622.1 or HMPREF1122_RS14830 or HMPREF1122_RS03590

195. H+/K+ Gastric/Non-Gastric P-ATPase And ABC ATPase (HKt), EC 3.6.3.10, 3.6.3.12
   ATP [cytosol] + H2O [cytosol] + potassium [extracellular space] => ADP [cytosol] + H+ [extracellular space] + potassium [cytosol] + phosphate [cytosol]
   Genes: HMPREF1122_RS03795 or HMPREF1122_RS03800 or HMPREF1122_RS03790

196. potassium transport via uniport reversible (facilitated diffusion) (Kt1r)
   potassium [extracellular space] <=> potassium [cytosol]

197. potassium proton antiporter irreversible (Kt3)
   H+ [extracellular space] + potassium [cytosol] => H+ [cytosol] + potassium [extracellular space]
   Genes: HMPREF1122_RS10025 or HMPREF1122_RS10030

198. Zinc transport out via antiport (ZN2t4)
   H+ [extracellular space] + potassium [extracellular space] + Zinc [cytosol] <=> H+ [cytosol] + potassium [cytosol] + Zinc [extracellular space]

199. magnesium transport via ABC system (MG2abc), EC 3.6.3.2
   ATP [cytosol] + H2O [cytosol] + magnesium [extracellular space] => ADP [cytosol] + H+ [cytosol] + magnesium [cytosol] + phosphate [cytosol]

200. magnesium transport in/out via permease (no H+) (MGt5)
   magnesium [cytosol] <=> magnesium [extracellular space]
   Genes: (KNZ77_RS10340 [WP_003430615.1] or mgtE [WP_003432938.1] or KNZ77_RS06970 [WP_003429376.1]) or HMPREF1122_RS08120

201. D-ribose transport out via ABC system (RIBABCte)
   ATP [cytosol] + H2O [cytosol] + D-ribose [cytosol] => ADP [cytosol] + H+ [cytosol] + phosphate [cytosol] + D-ribose [extracellular space]
   Genes: unknown gene and (HMPREF1122_RS18165 or HMPREF1122_RS03815) and (HMPREF1122_RS03820 or HMPREF1122_RS18160) and (HMPREF1122_RS18155 or HMPREF1122_RS03810)

202. D-ribose transport via ABC system (RIBabc), EC 3.6.3.17
   ATP [cytosol] + H2O [cytosol] + D-ribose [extracellular space] => ADP [cytosol] + H+ [cytosol] + phosphate [cytosol] + D-ribose [cytosol]
   Genes: unknown gene and (HMPREF1122_RS18165 or HMPREF1122_RS03815) and (HMPREF1122_RS18160 or HMPREF1122_RS03820) and (HMPREF1122_RS18155 or HMPREF1122_RS03810)